One subsystem of EMBL GEMs Acholeplasma axanthum ATCC 25176, a genome-scale metabolic model of Acholeplasma axanthum ATCC 25176: 64 reactions and 10 genes.
The model file names no subsystems; reactions are grouped by the subsystem or pathway that their identifiers have in BiGG, VMH, KEGG or MetaCyc, so a group may be only a fragment of its pathway.

1. 3-oxoacyl-[acyl-carrier-protein] reductase (n-C4:0), EC 1.1.1.100
   Acetoacetyl-ACP + H+ + Nicotinamide adenine dinucleotide phosphate - reduced ⇌ (3R)-3-Hydroxyacyl-[acyl-carrier protein] + Nicotinamide adenine dinucleotide phosphate  (cytosol)
   Genes: WP_026389902.1 or WP_035375762.1

2. 3-hydroxyacyl-[acyl-carrier-protein] dehydratase (n-C4:0), EC 4.2.1.58
   (3R)-3-Hydroxyacyl-[acyl-carrier protein] → But-2-enoyl-[acyl-carrier protein] + H2O  (cytosol)
   Genes: WP_026389900.1

3. Enoyl-[acyl-carrier-protein] reductase (NADH) (n-C4:0), EC 2.3.1.-
   But-2-enoyl-[acyl-carrier protein] + H+ + Nicotinamide adenine dinucleotide - reduced → Butyryl-ACP (n-C4:0ACP) + Nicotinamide adenine dinucleotide  (cytosol)
   Genes: WP_035375500.1

4. 3-oxoacyl-[acyl-carrier-protein] synthase (n-C6:0), EC 2.3.1.86
   Butyryl-ACP (n-C4:0ACP) + H+ + Malonyl-[acyl-carrier protein] → 3-Oxohexanoyl-[acyl-carrier protein] + Acyl carrier protein + CO2  (cytosol)
   Genes: WP_026389901.1

5. 3-oxoacyl-[acyl-carrier-protein] reductase (n-C6:0), EC 2.3.1.86
   3-Oxohexanoyl-[acyl-carrier protein] + H+ + Nicotinamide adenine dinucleotide phosphate - reduced ⇌ (R)-3-Hydroxyhexanoyl-[acyl-carrier protein] + Nicotinamide adenine dinucleotide phosphate  (cytosol)
   Genes: WP_026389902.1 or WP_035375762.1

6. 3-hydroxyacyl-[acyl-carrier-protein] dehydratase (n-C6:0), EC 4.2.1.59
   (R)-3-Hydroxyhexanoyl-[acyl-carrier protein] → H2O + Trans-Hex-2-enoyl-[acyl-carrier protein]  (cytosol)
   Genes: WP_026389900.1

7. Enoyl-[acyl-carrier-protein] reductase (NADH) (n-C6:0), EC 2.3.1.-
   H+ + Nicotinamide adenine dinucleotide - reduced + Trans-Hex-2-enoyl-[acyl-carrier protein] → Hexanoyl-ACP (n-C6:0ACP) + Nicotinamide adenine dinucleotide  (cytosol)
   Genes: WP_035375500.1

8. 3-oxoacyl-[acyl-carrier-protein] synthase (n-C8:0), EC 2.3.1.86
   H+ + Hexanoyl-ACP (n-C6:0ACP) + Malonyl-[acyl-carrier protein] → 3-Oxooctanoyl-[acyl-carrier protein] + Acyl carrier protein + CO2  (cytosol)
   Genes: WP_026389901.1

9. 3-oxoacyl-[acyl-carrier-protein] reductase (n-C8:0), EC 2.3.1.86
   3-Oxooctanoyl-[acyl-carrier protein] + H+ + Nicotinamide adenine dinucleotide phosphate - reduced ⇌ (R)-3-Hydroxyoctanoyl-[acyl-carrier protein] + Nicotinamide adenine dinucleotide phosphate  (cytosol)
   Genes: WP_026389902.1 or WP_035375762.1

10. 3-hydroxyacyl-[acyl-carrier-protein] dehydratase (n-C8:0), EC 4.2.1.59
   (R)-3-Hydroxyoctanoyl-[acyl-carrier protein] → H2O + Trans-Oct-2-enoyl-[acyl-carrier protein]  (cytosol)
   Genes: WP_026389900.1

11. Enoyl-[acyl-carrier-protein] reductase (NADH) (n-C8:0), EC 2.3.1.-
   H+ + Nicotinamide adenine dinucleotide - reduced + Trans-Oct-2-enoyl-[acyl-carrier protein] → Nicotinamide adenine dinucleotide + Octanoyl-ACP (n-C8:0ACP)  (cytosol)
   Genes: WP_035375500.1

12. 3-oxoacyl-[acyl-carrier-protein] synthase (n-C10:0), EC 2.3.1.86
   H+ + Malonyl-[acyl-carrier protein] + Octanoyl-ACP (n-C8:0ACP) → 3-Oxodecanoyl-[acyl-carrier protein] + Acyl carrier protein + CO2  (cytosol)
   Genes: WP_026389901.1

13. 3-oxoacyl-[acyl-carrier-protein] reductase (n-C10:0), EC 2.3.1.86
   3-Oxodecanoyl-[acyl-carrier protein] + H+ + Nicotinamide adenine dinucleotide phosphate - reduced ⇌ (R)-3-Hydroxydecanoyl-[acyl-carrier protein] + Nicotinamide adenine dinucleotide phosphate  (cytosol)
   Genes: WP_026389902.1 or WP_035375762.1

14. 3-hydroxyacyl-[acyl-carrier-protein] dehydratase (n-C10:0), EC 4.2.1.59
   (R)-3-Hydroxydecanoyl-[acyl-carrier protein] → H2O + Trans-Dec-2-enoyl-[acyl-carrier protein]  (cytosol)
   Genes: WP_026389900.1

15. Enoyl-[acyl-carrier-protein] reductase (NADH) (n-C10:0), EC 2.3.1.-
   H+ + Nicotinamide adenine dinucleotide - reduced + Trans-Dec-2-enoyl-[acyl-carrier protein] → Decanoyl-ACP (n-C10:0ACP) + Nicotinamide adenine dinucleotide  (cytosol)
   Genes: WP_035375500.1

16. 3-oxoacyl-[acyl-carrier-protein] synthase (n-C12:0), EC 2.3.1.86
   Decanoyl-ACP (n-C10:0ACP) + H+ + Malonyl-[acyl-carrier protein] → 3-Oxododecanoyl-[acyl-carrier protein] + Acyl carrier protein + CO2  (cytosol)
   Genes: WP_026389901.1

17. 3-oxoacyl-[acyl-carrier-protein] reductase (n-C12:0), EC 2.3.1.86
   3-Oxododecanoyl-[acyl-carrier protein] + H+ + Nicotinamide adenine dinucleotide phosphate - reduced ⇌ (R)-3-Hydroxydodecanoyl-[acyl-carrier protein] + Nicotinamide adenine dinucleotide phosphate  (cytosol)
   Genes: WP_026389902.1 or WP_035375762.1

18. 3-hydroxyacyl-[acyl-carrier-protein] dehydratase (n-C12:0), EC 4.2.1.59
   (R)-3-Hydroxydodecanoyl-[acyl-carrier protein] → H2O + Trans-Dodec-2-enoyl-[acyl-carrier protein]  (cytosol)
   Genes: WP_026389900.1

19. Enoyl-[acyl-carrier-protein] reductase (NADH) (n-C12:0), EC 2.3.1.-
   H+ + Nicotinamide adenine dinucleotide - reduced + Trans-Dodec-2-enoyl-[acyl-carrier protein] → Dodecanoyl-ACP (n-C12:0ACP) + Nicotinamide adenine dinucleotide  (cytosol)
   Genes: WP_035375500.1

20. 3-oxoacyl-[acyl-carrier-protein] synthase (n-C14:0), EC 2.3.1.86
   Dodecanoyl-ACP (n-C12:0ACP) + H+ + Malonyl-[acyl-carrier protein] → 3-Oxotetradecanoyl-[acyl-carrier protein] + Acyl carrier protein + CO2  (cytosol)
   Genes: WP_026389901.1

21. 3-oxoacyl-[acyl-carrier-protein] reductase (n-C14:0), EC 2.3.1.86
   3-Oxotetradecanoyl-[acyl-carrier protein] + H+ + Nicotinamide adenine dinucleotide phosphate - reduced ⇌ (R)-3-Hydroxytetradecanoyl-[acyl-carrier protein] + Nicotinamide adenine dinucleotide phosphate  (cytosol)
   Genes: WP_026389902.1 or WP_035375762.1

22. 3-hydroxyacyl-[acyl-carrier-protein] dehydratase (n-C14:0), EC 4.2.1.59
   (R)-3-Hydroxytetradecanoyl-[acyl-carrier protein] → H2O + Trans-Tetradec-2-enoyl-[acyl-carrier protein]  (cytosol)
   Genes: WP_026389900.1

23. Enoyl-[acyl-carrier-protein] reductase (NADH) (n-C14:0), EC 2.3.1.-
   H+ + Nicotinamide adenine dinucleotide - reduced + Trans-Tetradec-2-enoyl-[acyl-carrier protein] → Myristoyl-ACP (n-C14:0ACP) + Nicotinamide adenine dinucleotide  (cytosol)
   Genes: WP_035375500.1

24. 3-oxoacyl-[acyl-carrier-protein] synthase (n-C16:0), EC 2.3.1.86
   H+ + Malonyl-[acyl-carrier protein] + Myristoyl-ACP (n-C14:0ACP) → 3-Oxohexadecanoyl-[acyl-carrier protein] + Acyl carrier protein + CO2  (cytosol)
   Genes: WP_026389901.1

25. 3-oxoacyl-[acyl-carrier-protein] reductase (n-C16:0), EC 2.3.1.86
   3-Oxohexadecanoyl-[acyl-carrier protein] + H+ + Nicotinamide adenine dinucleotide phosphate - reduced ⇌ R-3-hydroxypalmitoyl-[acyl-carrier protein] + Nicotinamide adenine dinucleotide phosphate  (cytosol)
   Genes: WP_026389902.1 or WP_035375762.1

26. 3-hydroxyacyl-[acyl-carrier-protein] dehydratase (n-C16:0), EC 4.2.1.59
   R-3-hydroxypalmitoyl-[acyl-carrier protein] → H2O + Trans-Hexadec-2-enoyl-[acyl-carrier protein]  (cytosol)
   Genes: WP_026389900.1

27. Enoyl-[acyl-carrier-protein] reductase (NADH) (n-C16:0), EC 1.3.1.9
   H+ + Nicotinamide adenine dinucleotide - reduced + Trans-Hexadec-2-enoyl-[acyl-carrier protein] → Nicotinamide adenine dinucleotide + Palmitoyl-ACP (n-C16:0ACP)  (cytosol)
   Genes: WP_035375500.1

28. 3-oxoacyl-[acyl-carrier-protein] synthase (n-C18:0), EC 2.3.1.41
   H+ + Malonyl-[acyl-carrier protein] + Palmitoyl-ACP (n-C16:0ACP) → 3-Oxooctadecanoyl-[acyl-carrier protein] + Acyl carrier protein + CO2  (cytosol)
   Genes: WP_026389901.1

29. 3-oxoacyl-[acyl-carrier-protein] reductase (n-C18:0), EC 1.1.1.100
   3-Oxooctadecanoyl-[acyl-carrier protein] + H+ + Nicotinamide adenine dinucleotide phosphate - reduced ⇌ (R)-3-Hydroxyoctadecanoyl-[acyl-carrier protein] + Nicotinamide adenine dinucleotide phosphate  (cytosol)
   Genes: WP_026389902.1 or WP_035375762.1

30. 3-hydroxyacyl-[acyl-carrier-protein] dehydratase (n-C18:0), EC 4.2.1.61
   (R)-3-Hydroxyoctadecanoyl-[acyl-carrier protein] → H2O + Trans-octadec-2-enoyl-[acyl-carrier protein]  (cytosol)
   Genes: WP_026389900.1

31. Enoyl-[acyl-carrier-protein] reductase (NADH) (n-C18:0), EC 1.3.1.9
   H+ + Nicotinamide adenine dinucleotide - reduced + Trans-octadec-2-enoyl-[acyl-carrier protein] → Nicotinamide adenine dinucleotide + Octadecanoyl-ACP (n-C18:0ACP)  (cytosol)
   Genes: WP_035375500.1

32. Acyl-[acyl-carrier-protein] synthetase (n-C14:0), EC 6.2.1.20
   Acyl carrier protein + ATP + Tetradecanoate (n-C14:0) → AMP + Myristoyl-ACP (n-C14:0ACP) + Diphosphate  (cytosol)

33. Acyl-[acyl-carrier-protein] synthetase  (n-C16:0), EC 6.2.1.20
   Acyl carrier protein + ATP + Hexadecanoate (n-C16:0) → AMP + Palmitoyl-ACP (n-C16:0ACP) + Diphosphate  (cytosol)

34. Acyl-[acyl-carrier-protein] synthetase  (n-C16:1)
   Acyl carrier protein + ATP + Hexadecenoate (n-C16:1) → AMP + Cis-hexadec-9-enoyl-[acyl-carrier protein] (n-C16:1) + Diphosphate  (cytosol)

35. 3-oxoacyl-[acyl-carrier-protein] synthase (n-C18:1), EC 2.3.1.179
   H+ + Cis-hexadec-9-enoyl-[acyl-carrier protein] (n-C16:1) + Malonyl-[acyl-carrier protein] → 3-oxo-cis-vacc-11-enoyl-[acyl-carrier protein] + Acyl carrier protein + CO2  (cytosol)
   Genes: WP_026389901.1

36. 3-oxoacyl-[acyl-carrier-protein] reductase (n-C18:1), EC 1.1.1.100
   3-oxo-cis-vacc-11-enoyl-[acyl-carrier protein] + H+ + Nicotinamide adenine dinucleotide phosphate - reduced → (R)-3-hydroxy-cis-vacc-11-enoyl-[acyl-carrier protein] + Nicotinamide adenine dinucleotide phosphate  (cytosol)
   Genes: WP_026389902.1 or WP_035375762.1

37. 3-hydroxyacyl-[acyl-carrier-protein] dehydratase (n-C18:1), EC 4.2.1.61
   (R)-3-hydroxy-cis-vacc-11-enoyl-[acyl-carrier protein] → H2O + Trans-3-cis-11-vacceoyl-[acyl-carrier protein]  (cytosol)
   Genes: WP_026389900.1

38. Enoyl-[acyl-carrier-protein] reductase (NADH) (n-C18:1), EC 1.3.1.9
   H+ + Nicotinamide adenine dinucleotide - reduced + Trans-3-cis-11-vacceoyl-[acyl-carrier protein] → Nicotinamide adenine dinucleotide + Cis-octadec-11-enoyl-[acyl-carrier protein] (n-C18:1)  (cytosol)
   Genes: WP_035375500.1

39. Acyl-[acyl-carrier-protein] synthetase  (n-C18:1)
   Acyl carrier protein + ATP + Octadecenoate (n-C18:1) → AMP + Cis-octadec-11-enoyl-[acyl-carrier protein] (n-C18:1) + Diphosphate  (cytosol)

40. Acyl-[acyl-carrier-protein] synthetase  (n-C18:0), EC 6.2.1.20
   Acyl carrier protein + ATP + Octadecanoate (n-C18:0) → AMP + Octadecanoyl-ACP (n-C18:0ACP) + Diphosphate  (cytosol)

41. Acyl-[acyl-carrier-protein] synthetase  (n-C12:0), EC 6.2.1.
   Acyl carrier protein + ATP + Dodecanoate (n-C12:0) → AMP + Dodecanoyl-ACP (n-C12:0ACP) + Diphosphate  (cytosol)

42. Trans-2-decenoyl-ACP isomerase
   Trans-Dec-2-enoyl-[acyl-carrier protein] ⇌ Cis-dec-3-enoyl-[acyl-carrier protein] (n-C10:1)  (cytosol)

43. 3-oxoacyl-[acyl-carrier-protein] synthase (n-C12:1), EC 2.3.1.41
   Cis-dec-3-enoyl-[acyl-carrier protein] (n-C10:1) + H+ + Malonyl-[acyl-carrier protein] → 3-oxo-cis-dodec-5-enoyl-[acyl-carrier protein] + Acyl carrier protein + CO2  (cytosol)
   Genes: WP_026389901.1

44. 3-oxoacyl-[acyl-carrier-protein] reductase (n-C12:1), EC 1.1.1.100
   3-oxo-cis-dodec-5-enoyl-[acyl-carrier protein] + H+ + Nicotinamide adenine dinucleotide phosphate - reduced → (R)-3-hydroxy-cis-dodec-5-enoyl-[acyl-carrier protein] + Nicotinamide adenine dinucleotide phosphate  (cytosol)
   Genes: WP_026389902.1 or WP_035375762.1

45. 3-hydroxyacyl-[acyl-carrier-protein] dehydratase (n-C12:1), EC 4.2.1.61
   (R)-3-hydroxy-cis-dodec-5-enoyl-[acyl-carrier protein] → H2O + Trans-3-cis-5-dodecenoyl-[acyl-carrier protein]  (cytosol)
   Genes: WP_026389900.1

46. Enoyl-[acyl-carrier-protein] reductase (NADH) (n-C12:1), EC 1.3.1.9
   H+ + Nicotinamide adenine dinucleotide - reduced + Trans-3-cis-5-dodecenoyl-[acyl-carrier protein] → Cis-dodec-5-enoyl-[acyl-carrier protein] (n-C12:1) + Nicotinamide adenine dinucleotide  (cytosol)
   Genes: WP_035375500.1

47. 3-oxoacyl-[acyl-carrier-protein] synthase (n-C14:1), EC 2.3.1.41
   Cis-dodec-5-enoyl-[acyl-carrier protein] (n-C12:1) + H+ + Malonyl-[acyl-carrier protein] → 3-oxo-cis-myristol-7-eoyl-[acyl-carrier protein] + Acyl carrier protein + CO2  (cytosol)
   Genes: WP_026389901.1

48. 3-oxoacyl-[acyl-carrier-protein] reductase (n-C14:1), EC 1.1.1.100
   3-oxo-cis-myristol-7-eoyl-[acyl-carrier protein] + H+ + Nicotinamide adenine dinucleotide phosphate - reduced → (R)-3-hydroxy-cis-myristol-7-eoyl-[acyl-carrier protein] + Nicotinamide adenine dinucleotide phosphate  (cytosol)
   Genes: WP_026389902.1 or WP_035375762.1

49. 3-hydroxyacyl-[acyl-carrier-protein] dehydratase (n-C14:1), EC 4.2.1.61
   (R)-3-hydroxy-cis-myristol-7-eoyl-[acyl-carrier protein] → H2O + Trans-3-cis-7-myristoleoyl-[acyl-carrier protein]  (cytosol)
   Genes: WP_026389900.1

50. Enoyl-[acyl-carrier-protein] reductase (NADH) (n-C14:1), EC 1.3.1.9
   H+ + Nicotinamide adenine dinucleotide - reduced + Trans-3-cis-7-myristoleoyl-[acyl-carrier protein] → Nicotinamide adenine dinucleotide + Cis-tetradec-7-enoyl-[acyl-carrier protein] (n-C14:1)  (cytosol)
   Genes: WP_035375500.1

51. 3-oxoacyl-[acyl-carrier-protein] synthase (n-C16:1), EC 2.3.1.41
   H+ + Malonyl-[acyl-carrier protein] + Cis-tetradec-7-enoyl-[acyl-carrier protein] (n-C14:1) → 3-oxo-cis-palm-9-eoyl-[acyl-carrier protein] + Acyl carrier protein + CO2  (cytosol)
   Genes: WP_026389901.1

52. 3-oxoacyl-[acyl-carrier-protein] reductase (n-C16:1), EC 1.1.1.100
   3-oxo-cis-palm-9-eoyl-[acyl-carrier protein] + H+ + Nicotinamide adenine dinucleotide phosphate - reduced → (R)-3-hydroxy-cis-palm-9-eoyl-[acyl-carrier protein] + Nicotinamide adenine dinucleotide phosphate  (cytosol)
   Genes: WP_026389902.1 or WP_035375762.1

53. 3-hydroxyacyl-[acyl-carrier-protein] dehydratase (n-C16:1), EC 4.2.1.61
   (R)-3-hydroxy-cis-palm-9-eoyl-[acyl-carrier protein] → H2O + Trans-3-cis-9-palmitoleoyl-[acyl-carrier protein]  (cytosol)
   Genes: WP_026389900.1

54. Enoyl-[acyl-carrier-protein] reductase (NADH) (n-C16:1), EC 1.3.1.9
   H+ + Nicotinamide adenine dinucleotide - reduced + Trans-3-cis-9-palmitoleoyl-[acyl-carrier protein] → Cis-hexadec-9-enoyl-[acyl-carrier protein] (n-C16:1) + Nicotinamide adenine dinucleotide  (cytosol)
   Genes: WP_035375500.1

55. Fatty-acid-CoA ligase (hexadecenoate transport via vectoral Co-A coupling)
   ATP [cytosol] + Coenzyme A [cytosol] + H+ [periplasm] + Hexadecenoate (n-C16:1) [periplasm] → AMP [cytosol] + H+ [cytosol] + Hexadecenoyl-CoA (n-C16:1CoA) [cytosol] + Diphosphate [cytosol]

56. Fatty-acid-CoA thioesterase (hexadecenoate)
   H2O + Hexadecenoyl-CoA (n-C16:1CoA) → Coenzyme A + H+ + Hexadecenoate (n-C16:1)  (cytosol)

57. Glucosamine-1-phosphate N-acetyltransferase, EC 2.3.1.157
   Acetyl-CoA + D-Glucosamine 1-phosphate → N-Acetyl-D-glucosamine 1-phosphate + Coenzyme A + H+  (cytosol)
   Genes: WP_052589687.1

58. UDP-N-acetylglucosamine diphosphorylase, EC 2.7.7.23
   N-Acetyl-D-glucosamine 1-phosphate + H+ + UTP → Diphosphate + UDP-N-acetyl-D-glucosamine  (cytosol)
   Genes: WP_052589687.1

59. Glutamine-fructose-6-phosphate transaminase, EC 2.6.1.16
   D-Fructose 6-phosphate + L-Glutamine → D-Glucosamine 6-phosphate + L-Glutamate  (cytosol)
   Genes: WP_026390150.1

60. Phosphoglucosamine mutase, EC 5.4.2.10
   D-Glucosamine 1-phosphate ⇌ D-Glucosamine 6-phosphate  (cytosol)
   Genes: WP_026390100.1

61. PBP substrate translocator
   Undecaprenyl-diphospho-N-acetylmuramoyl-(N-acetylglucosamine)-L-ala-D-glu-meso-2,6-diaminopimeloyl-D-ala-D-ala [cytosol] ⇌ Undecaprenyl-diphospho-N-acetylmuramoyl-(N-acetylglucosamine)-L-ala-D-glu-meso-2,6-diaminopimeloyl-D-ala-D-ala [extracellular space]

62. Undecaprenyl-diphosphatase (periplasm)
   H2O + Undecaprenyl diphosphate → H+ + Phosphate + Undecaprenyl phosphate  (extracellular space)
   Genes: WP_035375967.1

63. GDP-mannose phyrophosphatase, EC 3.6.1.21
   GDP-D-mannose + H2O → GMP + 2 H+ + D-Mannose 1-phosphate  (cytosol)

64. Mannose-1-phosphate guanylyltransferase (GDP), EC 2.7.7.22
   GDP + H+ + D-Mannose 1-phosphate → GDP-D-mannose + Phosphate  (cytosol)
   Genes: WP_084156683.1

Subsystem: Cell Envelope Biosynthesis